Sulfur cycle - Micromonas commoda
KEGG pathway mis01320
Organism: Micromonas commoda (Eukaryotes > Plants > Green algae > Mamiellophyceae)
The steps and any description are KEGG's general ones. This genome's genes are matched to them by orthology.
Class: Pathway map

Sulfur is one of the six most common chemical elements CHNOPS that constitute living organisms. This map shows a biogeochemical cycle of sulfur compounds and how different microorganisms are responsible for chemical transformations under different environments including atmospheric, hydrospheric and lithospheric environments. Details of chemical reactions and responsible enzymes are shown in map00920 for Sulfur metabolism. Here chemical transformations are represented by KEGG modules, including sulfur reduction from elemental sulfur to hydrogen sulfide by sulfur-reducing bacteria and archaea, sulfide oxidation from hydrogen sulfide to elemental sulfur by sulfur-oxidizing phototrophs, sulfur oxidataion from thiosulfate to sulfate by sulfur-oxidizing chemotrophs, dissimilatory sulfate reduction by sulfate-reducing bacteria and archaea, and assimilatory sulfate reduction by both prokaryotes and eukaryotes excluding animals.

Assimilatory sulfate reduction, sulfate => H2S (module M00176, partly present):
(1) Sulfate => Adenylyl sulfate. ATP + Sulfate <=> Diphosphate + Adenylyl sulfate (R00529, EC 2.7.7.4). Catalysed by sulfate adenylyltransferase: MICPUN_97880.
(2) Adenylyl sulfate => 3'-Phosphoadenylyl sulfate. ATP + Adenylyl sulfate <=> ADP + 3'-Phosphoadenylyl sulfate (R00509, EC 2.7.1.25). Catalysed by adenylylsulfate kinase: MICPUN_54830.
(3) 3'-Phosphoadenylyl sulfate => Sulfite. Reaction R02021. No gene is listed for this step.
(4) Sulfite => Hydrogen sulfide. Hydrogen sulfide + 6 Oxidized ferredoxin + 3 H2O <=> Sulfite + 6 Reduced ferredoxin + 6 H+ (R00859, EC 1.8.7.1). Catalysed by sulfite reductase (ferredoxin): MICPUN_62484.

Further reactions:
  Adenylyl sulfate => Sulfite. AMP + Sulfite + Glutathione disulfide <=> Adenylyl sulfate + 2 Glutathione (R05717, EC 1.8.4.9). Catalysed by adenylyl-sulfate reductase (glutathione): MICPUN_87762.
  Hydrogen sulfide => L-Cysteine. O-Acetyl-L-serine + Hydrogen sulfide <=> L-Cysteine + Acetate (R00897, EC 2.5.1.47). Catalysed by cysteine synthase: MICPUN_105187, MICPUN_96933; O-acetylhomoserine/O-acetylserine sulfhydrylase: MICPUN_64649.

Modules complete in this genome:
  Cysteine biosynthesis, serine => cysteine (M00021)
